Phosphatidylcholine Biosynthesis PC(15:0/24:0) (SMP0080512, PW081528)

Organism: Bos taurus
Category: Metabolite Pathway / Metabolic
Propagated by homology from SMP0014301

Description
Phosphatidylcholines (PC) are a class of phospholipids that incorporate a phosphocholine headgroup into a diacylglycerol backbone. They are the most abundant phospholipid in eukaryotic cell membranes and has both structural and signalling roles. In eukaryotes, there exist two phosphatidylcholine biosynthesis pathways: the Kennedy pathway and the methylation pathway. The Kennedy pathway begins with the direct phosphorylation of free choline into phosphocholine followed by conversion into CDP-choline and subsequently phosphatidylcholine. It is the major synthesis route in animals. The methylation pathway involves the 3 successive methylations of phosphatidylethanolamine to form phosphatidylcholine. The first reaction of the Kennedy pathway involves the cytosol-localized enzyme choline/ethanolamine kinase catalyzing the conversion of choline into phosphocholine. Second, choline-phosphate cytidylyltransferase, localized to the endoplasmic reticulum membrane, catalyzes the conversion of phosphocholine to CDP-choline. Last, choline/ethanolaminephosphotransferase catalyzes phosphatidylcholine biosynthesis from CDP-choline. It requires either magnesium or manganese ions as cofactors. A parallel Kennedy pathway forms phosphatidylethanolamine from ethanolamine - the only difference being a different enzyme, ethanolamine-phosphate cytidylyltransferase, catalyzing the second step. Phosphatidylethanolamine is also synthesized from phosphatidylserine in the mitochondrial membrane by phosphatidylserine decarboxylase. Phosphatidylethanolamine funnels into the methylation pathway in which phosphatidylethanolamine N-methyltransferase (PEMT) then catalyzes three sequential N-methylation steps to convert phosphatidylethanolamine to phosphatidylcholine. PEMT uses S-adenosyl-L-methionine as a methyl donor.

Proteins
Phosphatidylethanolamine N-methyltransferase (PEMT, Q7YRH6); Phosphatidylserine decarboxylase proenzyme, mitochondrial (PISD, Q58DH2); Ethanolamine-phosphate cytidylyltransferase (PCYT2, Q5EA75); Choline kinase alpha (CHKA, F1MI39); Ethanolaminephosphotransferase 1 (SELENOI, Q17QM4)

Metabolites
Adenosine diphosphate; Adenosine triphosphate; CDP-Choline; CDP-Ethanolamine; Carbon dioxide; Choline; Cytidine monophosphate; Cytidine triphosphate; DG(15:0/24:0/0:0); Ethanolamine; Hydrogen Ion; O-Phosphoethanolamine; PC(15:0/24:0); PE(15:0/24:0); PE-NMe(15:0/24:0); PE-NMe2(15:0/24:0); PS(15:0/24:0); Phosphorylcholine; Pyrophosphate; S-Adenosylhomocysteine; S-Adenosylmethionine

Reactions
1. PS(15:0/24:0) => PE(15:0/24:0) + Carbon dioxide; enzyme: Phosphatidylserine decarboxylase proenzyme, mitochondrial (PISD)
2. Transport: PE(15:0/24:0) [Endoplasmic Reticulum Membrane] => PE(15:0/24:0) [Mitochondrial membrane]
3. Transport: PE(15:0/24:0) [Mitochondrial Inner Membrane] => PE(15:0/24:0) [Mitochondrial membrane]
4. PE(15:0/24:0) + S-Adenosylmethionine => S-Adenosylhomocysteine + PE-NMe(15:0/24:0); enzyme: Phosphatidylethanolamine N-methyltransferase (PEMT)
5. PE-NMe(15:0/24:0) + S-Adenosylmethionine => S-Adenosylhomocysteine + PE-NMe2(15:0/24:0); enzyme: Phosphatidylethanolamine N-methyltransferase (PEMT); EC 2.1.1.71
6. PE-NMe2(15:0/24:0) + S-Adenosylmethionine => S-Adenosylhomocysteine + PC(15:0/24:0); enzyme: Phosphatidylethanolamine N-methyltransferase (PEMT); EC 2.1.1.71
7. Transport: PC(15:0/24:0) [Endoplasmic Reticulum Membrane] => PC(15:0/24:0) [Mitochondrial membrane]
8. Ethanolamine + Adenosine triphosphate => Adenosine diphosphate + Hydrogen Ion + O-Phosphoethanolamine; enzyme: Choline kinase alpha (CHKA); EC 2.7.1.82
9. Cytidine triphosphate + O-Phosphoethanolamine => CDP-Ethanolamine + Pyrophosphate; enzyme: Ethanolamine-phosphate cytidylyltransferase (PCYT2); EC 2.7.7.14
10. CDP-Ethanolamine + DG(15:0/24:0/0:0) => Cytidine monophosphate + PE(15:0/24:0); enzyme: Ethanolaminephosphotransferase 1 (SELENOI)
11. Choline + Adenosine triphosphate => Adenosine diphosphate + Phosphorylcholine; enzyme: Choline kinase alpha (CHKA)
12. Cytidine triphosphate + Phosphorylcholine => CDP-Choline + Pyrophosphate; enzyme: Ethanolamine-phosphate cytidylyltransferase (PCYT2); EC 2.7.7.15
13. DG(15:0/24:0/0:0) + CDP-Choline => Cytidine monophosphate + Hydrogen Ion + PC(15:0/24:0); enzyme: Ethanolaminephosphotransferase 1 (SELENOI)

References
PMID 16305752, PMID 19393038, PMID 6859873